# Biosynthesis of amino acids - Sardina pilchardus (sardine)
KEGG pathway spil01230
Organism: Sardina pilchardus (sardine) (Eukaryotes > Animals > Fishes > other Teleostei)
Genes are placed on KEGG's reference pathway by orthology. The organism may not use every step.
Class: Pathway map

This map presents a modular architecture of the biosynthesis pathways of twenty amino acids, which may be viewed as consisting of the core part and its extensions. The core part is the KEGG module for conversion of three-carbon compounds from glyceraldehyde-3P to pyruvate, together with the pathways around serine and glycine. This KEGG module is the most conserved one in the KEGG MODULE database and is found in almost all the completely sequenced genomes. The extensions are the pathways containing the reaction modules RM001, RM033, RM032, and RM002 for biosynthesis of branched-chain amino acids (left) and basic amino acids (bottom), and the pathways for biosynthesis of histidine and aromatic amino acids (top right). It is interesting to note that the so-called essential amino acids that cannot be synthesized in human and other organisms generally appear in these extensions. Furthermore, the bottom extension of basic amino acids appears to be most divergent containing multiple pathways for lysine biosynthesis and multiple gene sets for arginine biosynthesis.

Glycolysis, core module involving three-carbon compounds (module M00002, complete in this genome):
(1) Glycerone phosphate <=> D-Glyceraldehyde 3-phosphate. D-Glyceraldehyde 3-phosphate <=> Glycerone phosphate (R01015, EC 5.3.1.1). Catalysed by triosephosphate isomerase (TIM): tpi1a (134072959), tpi1b (134083244).
(2) D-Glyceraldehyde 3-phosphate <=> 3-Phospho-D-glyceroyl phosphate. D-Glyceraldehyde 3-phosphate + Orthophosphate + NAD+ <=> 3-Phospho-D-glyceroyl phosphate + NADH + H+ (R01061, EC 1.2.1.12). Catalysed by glyceraldehyde 3-phosphate dehydrogenase (phosphorylating): 134073103, gapdh (134083080).
(3) 3-Phospho-D-glyceroyl phosphate <=> 3-Phospho-D-glycerate. ATP + 3-Phospho-D-glycerate <=> ADP + 3-Phospho-D-glyceroyl phosphate (R01512, EC 2.7.2.3). Catalysed by phosphoglycerate kinase: pgk1 (134080184).
(4) 3-Phospho-D-glycerate <=> 2-Phospho-D-glycerate. 2-Phospho-D-glycerate <=> 3-Phospho-D-glycerate (R01518, EC 5.4.2.11). Catalysed by 2,3-bisphosphoglycerate-dependent phosphoglycerate mutase: pgam1a (134064274), pgam1b (134095223), pgam2 (134101305).
(5) 2-Phospho-D-glycerate <=> Phosphoenolpyruvate. 2-Phospho-D-glycerate <=> Phosphoenolpyruvate + H2O (R00658, EC 4.2.1.11). Catalysed by enolase 1/2/3: eno3 (134059733), eno2 (134072986), 134080111, 134082439, eno1a (134087834), eno1b (134091878); enolase 4: eno4 (134064003).
(6) Phosphoenolpyruvate => Pyruvate. ATP + Pyruvate <=> ADP + Phosphoenolpyruvate (R00200, EC 2.7.1.40). Catalysed by pyruvate kinase: 134094415, pkma (134096280).

Urea cycle (module M00029, complete in this genome):
(1) Ammonia => Carbamoyl phosphate. 2 ATP + Ammonia + CO2 + H2O <=> 2 ADP + Orthophosphate + Carbamoyl phosphate (R00149, EC 6.3.4.16). Catalysed by carbamoyl-phosphate synthase (ammonia): cps1 (134078118).
(2) Carbamoyl phosphate + L-Ornithine => L-Citrulline. Carbamoyl phosphate + L-Ornithine <=> Orthophosphate + L-Citrulline (R01398, EC 2.1.3.3). Catalysed by ornithine carbamoyltransferase: otc (134077918).
(3) L-Citrulline + L-Aspartate => N-(L-Arginino)succinate. ATP + L-Citrulline + L-Aspartate <=> AMP + Diphosphate + N-(L-Arginino)succinate (R01954, EC 6.3.4.5). Catalysed by argininosuccinate synthase: ass1 (134101246).
(4) N-(L-Arginino)succinate => L-Arginine + Fumarate. N-(L-Arginino)succinate <=> Fumarate + L-Arginine (R01086, EC 4.3.2.1). Catalysed by argininosuccinate lyase: asl (134080499).
(5) L-Arginine => L-Ornithine + Urea. L-Arginine + H2O <=> L-Ornithine + Urea (R00551, EC 3.5.3.1). Catalysed by arginase: arg2 (134067076), arg1 (134077111).

Pentose phosphate pathway, non-oxidative phase, fructose-6P => ribose-5P (module M00007, complete in this genome):
(1) D-Fructose 6-phosphate + D-Glyceraldehyde 3-phosphate <=> D-Erythrose 4-phosphate + D-Xylulose 5-phosphate (R01067, EC 2.2.1.1). Catalysed by transketolase: tktb (134087254).
(2) D-Erythrose 4-phosphate + D-Fructose 6-phosphate <=> Sedoheptulose 7-phosphate + D-Glyceraldehyde 3-phosphate. Sedoheptulose 7-phosphate + D-Glyceraldehyde 3-phosphate <=> D-Erythrose 4-phosphate + D-Fructose 6-phosphate (R08575, EC 2.2.1.2). Catalysed by transaldolase: taldo1 (134095161).
(3) Sedoheptulose 7-phosphate + D-Glyceraldehyde 3-phosphate <=> D-Ribose 5-phosphate + D-Xylulose 5-phosphate (R01641, EC 2.2.1.1). Catalysed by transketolase: tktb.
(4) D-Xylulose 5-phosphate <=> D-Ribulose 5-phosphate. D-Ribulose 5-phosphate <=> D-Xylulose 5-phosphate (R01529, EC 5.1.3.1). Catalysed by ribulose-phosphate 3-epimerase: rpe (134078288).
(5) D-Ribulose 5-phosphate <=> D-Ribose 5-phosphate. D-Ribose 5-phosphate <=> D-Ribulose 5-phosphate (R01056, EC 5.3.1.6). Catalysed by ribose 5-phosphate isomerase A: rpia (134067084).

Serine biosynthesis, glycerate-3P => serine (module M00020, complete in this genome):
(1) 3-Phospho-D-glycerate <=> 3-Phosphonooxypyruvate. 3-Phospho-D-glycerate + NAD+ <=> 3-Phosphonooxypyruvate + NADH + H+ (R01513, EC 1.1.1.95). Catalysed by D-3-phosphoglycerate dehydrogenase / 2-oxoglutarate reductase: phgdh (134078767).
(2) 3-Phosphonooxypyruvate <=> O-Phospho-L-serine. O-Phospho-L-serine + 2-Oxoglutarate <=> 3-Phosphonooxypyruvate + L-Glutamate (R04173, EC 2.6.1.52). Catalysed by phosphoserine aminotransferase: psat1 (134089656).
(3) O-Phospho-L-serine => L-Serine. O-Phospho-L-serine + H2O <=> L-Serine + Orthophosphate (R00582, EC 3.1.3.3). Catalysed by phosphoserine phosphatase: psph (134099507).

Citrate cycle, first carbon oxidation, oxaloacetate => 2-oxoglutarate (module M00010, complete in this genome):
(1) Oxaloacetate + Acetyl-CoA => Citrate. Reaction R00351. No gene is listed for this step.
(2) Citrate => Isocitrate. Citrate <=> cis-Aconitate + H2O (R01325, EC 4.2.1.3). Catalysed by aconitate hydratase: aco1 (134060376), aco2 (134069621), 134076643. Then: Isocitrate <=> cis-Aconitate + H2O (R01900, EC 4.2.1.3). Catalysed by aconitate hydratase: aco1, aco2, 134076643. Alternatively: Citrate <=> Isocitrate (R01324, EC 4.2.1.3). Catalysed by aconitate hydratase: aco1, aco2, 134076643.
(3) Isocitrate => 2-Oxoglutarate. Isocitrate + NADP+ <=> Oxalosuccinate + NADPH + H+ (R01899, EC 1.1.1.42). Catalysed by isocitrate dehydrogenase: idh1 (134078067), idh2 (134093534). Then: Oxalosuccinate <=> 2-Oxoglutarate + CO2 (R00268, EC 1.1.1.42). Catalysed by isocitrate dehydrogenase: idh1, idh2. Alternatively: Isocitrate + NADP+ <=> 2-Oxoglutarate + CO2 + NADPH + H+ (R00267, EC 1.1.1.42). Catalysed by isocitrate dehydrogenase: idh1, idh2. Alternatively: Isocitrate + NAD+ <=> 2-Oxoglutarate + CO2 + NADH + H+ (R00709, EC 1.1.1.41). Catalysed by isocitrate dehydrogenase (NAD+): idh3b (134071054), 134087318, idh3g (134087637), idh3a (134093514).

Proline biosynthesis, glutamate => proline (module M00015, complete in this genome):
(1) L-Glutamate => L-Glutamyl 5-phosphate. ATP + L-Glutamate <=> ADP + L-Glutamyl 5-phosphate (R00239, EC 2.7.2.11). Catalysed by delta-1-pyrroline-5-carboxylate synthetase: aldh18a1 (134062322).
(2) L-Glutamyl 5-phosphate => L-Glutamate 5-semialdehyde. L-Glutamate 5-semialdehyde + Orthophosphate + NADP+ <=> L-Glutamyl 5-phosphate + NADPH + H+ (R03313, EC 1.2.1.41). Catalysed by delta-1-pyrroline-5-carboxylate synthetase: aldh18a1.
(3) L-Glutamate 5-semialdehyde => (S)-1-Pyrroline-5-carboxylate. L-Glutamate 5-semialdehyde <=> (S)-1-Pyrroline-5-carboxylate + H2O (R03314). Non-enzymatic.
(4) (S)-1-Pyrroline-5-carboxylate => L-Proline. L-Proline + NADP+ <=> (S)-1-Pyrroline-5-carboxylate + NADPH + H+ (R01251, EC 1.5.1.2). Catalysed by pyrroline-5-carboxylate reductase: pycr1a (134076475), pycr3 (134082452).

Cysteine biosynthesis, homocysteine + serine => cysteine (module M00338, complete in this genome):
(1) L-Serine + L-Homocysteine => L-Cystathionine. L-Serine + L-Homocysteine <=> L-Cystathionine + H2O (R01290, EC 4.2.1.22). Catalysed by cystathionine beta-synthase: cbsa (134071161), cbsb (134078617).
(2) L-Cystathionine => L-Cysteine. L-Cystathionine + H2O <=> L-Cysteine + Ammonia + 2-Oxobutanoate (R01001, EC 4.4.1.1). Catalysed by cystathionine gamma-lyase: 134102836.

Further reactions:
- 3-Methyl-2-oxobutanoic acid <=> L-Valine. L-Valine + 2-Oxoglutarate <=> 3-Methyl-2-oxobutanoic acid + L-Glutamate (R01214, EC 2.6.1.42). Catalysed by branched-chain amino acid aminotransferase: bcat1 (134062208), bcat2 (134076604).
- (S)-3-Methyl-2-oxopentanoic acid <=> L-Isoleucine. L-Isoleucine + 2-Oxoglutarate <=> (S)-3-Methyl-2-oxopentanoic acid + L-Glutamate (R02199, EC 2.6.1.42). Catalysed by branched-chain amino acid aminotransferase: bcat1, bcat2.
- L-Homocysteine => L-Methionine. 5-Methyltetrahydrofolate + L-Homocysteine <=> Tetrahydrofolate + L-Methionine (R00946, EC 2.1.1.13). Catalysed by 5-methyltetrahydrofolate--homocysteine methyltransferase: mtr (134070688).
- L-Glutamate => N-Acetyl-L-glutamate. Acetyl-CoA + L-Glutamate <=> CoA + N-Acetyl-L-glutamate (R00259, EC 2.3.1.1). Catalysed by N-acetylglutamate synthase: nags (134076058).
- L-Threonine => 2-Oxobutanoate. L-Threonine <=> 2-Oxobutanoate + Ammonia (R00996, EC 4.3.1.19). Catalysed by L-serine/L-threonine ammonia-lyase: 134059963, sdsl (134067426).
- L-Methionine => S-Adenosyl-L-methionine. Orthophosphate + Diphosphate + S-Adenosyl-L-methionine <=> ATP + L-Methionine + H2O (R00177, EC 2.5.1.6). Catalysed by S-adenosylmethionine synthetase: mat2aa (134060029), mat1a (134064517), 134070123, mat2b (134080365), mat2ab (134089229), mat2al (134101432).
- N-Acetylornithine => L-Ornithine. N-Acetylornithine + H2O <=> Acetate + L-Ornithine (R00669, EC 3.5.1.14). Catalysed by aminoacylase: 134092474.
- D-Fructose 6-phosphate <=> D-Fructose 1,6-bisphosphate. ATP + D-Fructose 6-phosphate <=> ADP + D-Fructose 1,6-bisphosphate (R00756, EC 2.7.1.11). Catalysed by 6-phosphofructokinase 1: pfkpa (134065747), pfklb (134070857), pfkla (134078772), pfkma (134087661), 134099921.
- D-Fructose 1,6-bisphosphate <=> D-Glyceraldehyde 3-phosphate. D-Fructose 1,6-bisphosphate <=> Glycerone phosphate + D-Glyceraldehyde 3-phosphate (R01068, EC 4.1.2.13). Catalysed by fructose-bisphosphate aldolase, class I: aldob (134068729), aldoaa (134070368), aldoab (134077145), aldoca (134099747).
- Phenylpyruvate => L-Phenylalanine. L-Phenylalanine + 2-Oxoglutarate <=> Phenylpyruvate + L-Glutamate (R00694, EC 2.6.1.1). Catalysed by aspartate aminotransferase, cytoplasmic: got1 (134063896), got1l1 (134088592); aspartate aminotransferase, mitochondrial: got2b (134069298), got2a (134094290).
- 3-(4-Hydroxyphenyl)pyruvate => L-Tyrosine. L-Tyrosine + 2-Oxoglutarate <=> 3-(4-Hydroxyphenyl)pyruvate + L-Glutamate (R00734, EC 2.6.1.1). Catalysed by aspartate aminotransferase, cytoplasmic: got1, got1l1; aspartate aminotransferase, mitochondrial: got2b, got2a.
- L-Histidinol phosphate => L-Histidinol. L-Histidinol phosphate + H2O <=> L-Histidinol + Orthophosphate (R03013, EC 3.1.3.15). Catalysed by histidinol-phosphatase: 134067988.
- Pyruvate => Oxaloacetate. ATP + Pyruvate + HCO3- <=> ADP + Orthophosphate + Oxaloacetate (R00344, EC 6.4.1.1). Catalysed by pyruvate carboxylase: pcxb (134059959), pcxa (134079859).
- L-Aspartate <=> Oxaloacetate. L-Aspartate + 2-Oxoglutarate <=> Oxaloacetate + L-Glutamate (R00355, EC 2.6.1.1). Catalysed by aspartate aminotransferase, cytoplasmic: got1, got1l1; aspartate aminotransferase, mitochondrial: got2b, got2a.
- L-Aspartate => L-Asparagine. ATP + L-Aspartate + L-Glutamine + H2O <=> AMP + Diphosphate + L-Asparagine + L-Glutamate (R00578, EC 6.3.5.4). Catalysed by asparagine synthase (glutamine-hydrolysing): asns (134072922).
- L-Threonine <=> Glycine. L-Threonine <=> Glycine + Acetaldehyde (R00751, EC 4.1.2.48). Catalysed by threonine aldolase: tha1 (134070247).
- Glycine <=> L-Serine. 5,10-Methylenetetrahydrofolate + Glycine + H2O <=> Tetrahydrofolate + L-Serine (R00945, EC 2.1.2.1). Catalysed by glycine hydroxymethyltransferase: shmt1 (134076354), shmt2 (134092780).
- L-Serine => Pyruvate. L-Serine <=> Pyruvate + Ammonia (R00220, EC 4.3.1.17, 4.3.1.19). Catalysed by L-serine/L-threonine ammonia-lyase: 134059963, sdsl.
- 2-Oxoglutarate <=> L-Glutamate. L-Alanine + 2-Oxoglutarate <=> Pyruvate + L-Glutamate (R00258, EC 2.6.1.2). Catalysed by alanine transaminase: si:ch211-217a12.1 (134065953), gpt (134070601), 134073998, 134074014, gpt2 (134095436), 134102100.
- (S)-1-Pyrroline-5-carboxylate => L-Proline. L-Proline + NAD+ <=> (S)-1-Pyrroline-5-carboxylate + NADH + H+ (R01248, EC 1.5.1.2). Catalysed by pyrroline-5-carboxylate reductase: pycr1a, pycr3.
- L-Phenylalanine => L-Tyrosine. Tetrahydrobiopterin + L-Phenylalanine + Oxygen <=> Dihydrobiopterin + L-Tyrosine + H2O (R01795, EC 1.14.16.1). Catalysed by phenylalanine-4-hydroxylase: pah (134062151).
- L-Leucine <=> 4-Methyl-2-oxopentanoate. L-Leucine + 2-Oxoglutarate <=> 4-Methyl-2-oxopentanoate + L-Glutamate (R01090, EC 2.6.1.42). Catalysed by branched-chain amino acid aminotransferase: bcat1, bcat2.

Modules complete in this genome:
- Serine biosynthesis, glycerate-3P => serine (M00020)
- Urea cycle (M00029)
- Cysteine biosynthesis, homocysteine + serine => cysteine (M00338)
- Citrate cycle, first carbon oxidation, oxaloacetate => 2-oxoglutarate (M00010)
- Glycolysis, core module involving three-carbon compounds (M00002)
- Pentose phosphate pathway, non-oxidative phase, fructose-6P => ribose-5P (M00007)
- Proline biosynthesis, glutamate => proline (M00015)
- Arginine biosynthesis, ornithine => arginine (M00844)
